A KEGG organism pathway
Organism: Erwinia sp. LJJL01 (Prokaryotes > Bacteria > Enterobacteria > Erwinia)
The steps and any description are KEGG's general ones. This genome's genes are matched to them by orthology.
Only part of this genome's gene assignments is listed here.

[Genes]
* rplK (ACLI4M_10945): large subunit ribosomal protein L11 [K02867]
* rplN (ACLI4M_07785): large subunit ribosomal protein L14 [K02874]
* rplO (ACLI4M_07740): large subunit ribosomal protein L15 [K02876]
* rplP (ACLI4M_07800): large subunit ribosomal protein L16 [K02878]
* rplR (ACLI4M_07755): large subunit ribosomal protein L18 [K02881]
* rplT (ACLI4M_21955): large subunit ribosomal protein L20 [K02887]
* rplW (ACLI4M_07825): large subunit ribosomal protein L23 [K02892]
* rplX (ACLI4M_07780): large subunit ribosomal protein L24 [K02895]
* rplY (ACLI4M_01925): large subunit ribosomal protein L25 [K02897]
* rpmB (ACLI4M_10015): large subunit ribosomal protein L28 [K02902]
* rpmC (ACLI4M_07795): large subunit ribosomal protein L29 [K02904]
* rplC (ACLI4M_07835): large subunit ribosomal protein L3 [K02906]
* rpmD (ACLI4M_07745): large subunit ribosomal protein L30 [K02907]
* rpmE (ACLI4M_10335): large subunit ribosomal protein L31 [K02909]
* rpmG (ACLI4M_10020): large subunit ribosomal protein L33 [K02913]
* rpmJ (ACLI4M_07730): large subunit ribosomal protein L36 [K02919]
* ykgO (ACLI4M_15400): large subunit ribosomal protein L36 [K02919]
* rplI (ACLI4M_12250): large subunit ribosomal protein L9 [K02939]
* rpsA (ACLI4M_17275): small subunit ribosomal protein S1 [K02945]
* rpsL (ACLI4M_07870): small subunit ribosomal protein S12 [K02950]
* rpsN (ACLI4M_07770): small subunit ribosomal protein S14 [K02954]
* rpsR (ACLI4M_12245): small subunit ribosomal protein S18 [K02963]
* rpsS (ACLI4M_07815): small subunit ribosomal protein S19 [K02965]
* rpsB (ACLI4M_14245): small subunit ribosomal protein S2 [K02967]
* rpsU (ACLI4M_06350): small subunit ribosomal protein S21 [K02970]
* rpsD (ACLI4M_07715): small subunit ribosomal protein S4 [K02986]
* rpsF (ACLI4M_12235): small subunit ribosomal protein S6 [K02990]
* rpsG (ACLI4M_07865): small subunit ribosomal protein S7 [K02992]
* rpsH (ACLI4M_07765): small subunit ribosomal protein S8 [K02994]
* rpsI (ACLI4M_07390): small subunit ribosomal protein S9 [K02996]

This pathway is Ribosome - Erwinia sp. LJJL01.
KEGG pathway erwl03010
Class: Genetic Information Processing > Translation
